Riboflavin metabolism in an organism or community that the file does not name
Subsystem of fbc_iIA409_20Z (mishakula-group/Dechloromonas_agitata_GSM), a genome-scale metabolic model of an organism or community that the file does not name. It holds 4 reactions and 4 genes.
The model file names no subsystems; reactions are grouped by the subsystem or pathway that their identifiers have in BiGG, VMH, KEGG or MetaCyc, so a group may be only a fragment of its pathway.

1. gtp cyclohydrolase II
   GTP + 3 H2O => 2,5-diamino-6-(5-phospho-D-ribosylamino)pyrimidin-4(3H)-one + formate + 2 H+ + diphosphate  (cytosol)
   Genes: MEALZ_0717 or MEALZ_3560

2. diaminohydroxyphosphoribosylaminopyrimidine deaminase
   2,5-diamino-6-(5-phospho-D-ribosylamino)pyrimidin-4(3H)-one + H2O => 5-amino-6-(5-phospho-D-ribosylamino)uracil + ammonia  (cytosol)
   Genes: MEALZ_0717

3. 6,7-dimethyl-8-ribityllumazine synthase, EC 2.5.1.78, 2.5.1.9
   1-deoxy-L-glycero-tetrulose 4-phosphate + 5-amino-6-(D-ribitylamino)uracil => 6,7-dimethyl-8-(1-D-ribityl)lumazine + 2 H2O + H+ + phosphate  (cytosol)
   Genes: MEALZ_2916

4. riboflavin synthase, EC 2.5.1.9
   2 6,7-dimethyl-8-(1-D-ribityl)lumazine + H+ => 5-amino-6-(D-ribitylamino)uracil + riboflavin  (cytosol)
   Genes: MEALZ_2918

Genes: MEALZ_0717, MEALZ_2916, MEALZ_3560, MEALZ_2918